One subsystem of 2702.181 (emmamglass/Gardnerella_Pangenome), a genome-scale metabolic model of Gardnerella vaginalis: 36 reactions and 7 genes.
The model file names no subsystems; reactions are grouped by the subsystem or pathway that their identifiers have in BiGG, VMH, KEGG or MetaCyc, so a group may be only a fragment of its pathway.
The model names genes by KEGG entries, such as gva:HMPREF0424_1197. These are probably homologs, not this organism's own genes.

- D-3-Hydroxydodecanoyl-[acp] + NADP ⇌ 3-oxododecanoyl-acp + NADPH in the cytosol. 3-Oxo-Dodecanoyl-[Acyl-Carrier Protein] Reductase (EC 1.1.1.100, 2.3.1.85, 2.3.1.86), encoded by gva:HMPREF0424_1197 or gvh:HMPREF9231_0305.
- Decanoyl-ACP + Malonyl-acyl-carrierprotein- ⇌ CO2 + 3-oxododecanoyl-acp + ACP in the cytosol. 3-oxo-dodecanoyl-[acyl-carrier protein] synthase (EC 2.3.1.179, 2.3.1.180, 2.3.1.41), encoded by gva:HMPREF0424_1197 or gvh:HMPREF9231_0305.
- Myristoyl-ACP + Malonyl-acyl-carrierprotein- ⇌ 3-oxohexadecanoyl-acp + ACP + CO2 in the cytosol. 3-oxoacyl-[acyl-carrier-protein] synthase (EC 2.3.1.179, 2.3.1.180, 2.3.1.41), encoded by gva:HMPREF0424_1197 or gvh:HMPREF9231_0305.
- R-3-hydroxypalmitoyl-acyl-carrierprotein- + NADP + 2 H+ ⇌ NADPH + 3-oxohexadecanoyl-acp in the cytosol. (3R)-3-Hydroxypalmitoyl-[acyl-carrier-protein]:NADP+ oxidoreductase (EC 1.1.1.100, 2.3.1.85, 2.3.1.86), encoded by gva:HMPREF0424_1197 or gvh:HMPREF9231_0305.
- Acetyl-ACP + Malonyl-acyl-carrierprotein- ⇌ Acetoacetyl-ACP + CO2 + ACP in the cytosol. Acetoacetyl-[Acyl-Carrier Protein] Synthase (EC 2.3.1.179, 2.3.1.180, 2.3.1.41), encoded by gva:HMPREF0424_1197 or gvh:HMPREF9231_0305.
- (R)-3-Hydroxybutanoyl-[acyl-carrier protein] + NADP ⇌ NADPH + Acetoacetyl-ACP in the cytosol. (3R)-3-Hydroxybutanoyl-[acyl-carrier protein]:NADP+ oxidoreductase (EC 1.1.1.100, 2.3.1.85, 2.3.1.86), encoded by gva:HMPREF0424_1197 or gvh:HMPREF9231_0305.
- hexadecanoyl-acp + H+ + Malonyl-acyl-carrierprotein- ⇌ 3-Oxostearoyl-[acp] + CO2 + ACP in the cytosol. 3-Oxoacyl-[Acyl-Carrier-Protein] Synthase Homolog (EC 2.3.1.-, 2.3.1.179, 2.3.1.41), encoded by gva:HMPREF0424_1197 or gvh:HMPREF9231_0305.
- Dodecanoyl-ACP + Malonyl-acyl-carrierprotein- ⇌ CO2 + 3-oxotetradecanoyl-acp + ACP in the cytosol. Beta-Ketoacyl-Acp Synthetase (EC 2.3.1.179, 2.3.1.180, 2.3.1.41), encoded by gva:HMPREF0424_1197 or gvh:HMPREF9231_0305.
- HMA + NADP ⇌ 3-oxotetradecanoyl-acp + NADPH in the cytosol. 3-Oxo-Meristoyl-[Acyl-Carrier Protein] Reductase (EC 1.1.1.100, 2.3.1.85, 2.3.1.86), encoded by gva:HMPREF0424_1197 or gvh:HMPREF9231_0305.
- Malonyl-CoA + H+ + ACP ⇌ CoA + Malonyl-acyl-carrierprotein- in the cytosol. FabD (EC 2.3.1.39, 2.3.1.85, 2.3.1.86), encoded by gva:HMPREF0424_1197 or gvh:HMPREF9231_0305.
- Octanoyl-ACP + Malonyl-acyl-carrierprotein- ⇌ 3-oxodecanoyl-acp + CO2 + ACP in the cytosol. 3-oxo-decanoyl-[acyl-carrier protein] synthase (EC 2.3.1.179, 2.3.1.180, 2.3.1.41), encoded by gva:HMPREF0424_1197 or gvh:HMPREF9231_0305.
- (R)-3-Hydroxydecanoyl-[acyl-carrier protein] + NADP ⇌ NADPH + H+ + 3-oxodecanoyl-acp in the cytosol. (3R)-3-Hydroxydecanoyl-[acyl-carrier-protein]:NADP+ oxidoreductase (EC 1.1.1.100, 2.3.1.85, 2.3.1.86), encoded by gva:HMPREF0424_1197 or gvh:HMPREF9231_0305.
- Acetyl-CoA + ACP ⇌ CoA + Acetyl-ACP in the cytosol. 3-oxoacyl-[acyl-carrier-protein] synthase III, beta-ketoacyl-ACP synthase III / 3-ketoacyl-acyl carrier protein synthase III (KAS III) (EC 2.3.1.179, 2.3.1.180, 2.3.1.38), encoded by gva:HMPREF0424_1197 or gvh:HMPREF9231_0305.
- Butyryl-ACP + Malonyl-acyl-carrierprotein- ⇌ 3-Oxohexanoyl-[acp] + CO2 + ACP in the cytosol. 3-oxo-hexanoyl-[acyl-carrier protein] synthase (EC 2.3.1.179, 2.3.1.180, 2.3.1.41), encoded by gva:HMPREF0424_1197 or gvh:HMPREF9231_0305.
- NADP + D-3-Hydroxyhexanoyl-[acp] ⇌ NADPH + 3-Oxohexanoyl-[acp] in the cytosol. 3-Hydroxyhexanoyl-[Acyl-Carrier Protein] Reductase (EC 1.1.1.100, 2.3.1.85, 2.3.1.86), encoded by gva:HMPREF0424_1197 or gvh:HMPREF9231_0305.
- H+ + Hexanoyl-ACP + Malonyl-acyl-carrierprotein- ⇌ CO2 + 3-oxooctanoyl-acp + ACP in the cytosol. 3-oxo-octanoyl-[acyl-carrier protein] synthase (EC 2.3.1.179, 2.3.1.180, 2.3.1.41), encoded by gva:HMPREF0424_1197 or gvh:HMPREF9231_0305.
- (R)-3-Hydroxyoctanoyl-[acyl-carrier protein] + NADP ⇌ 3-oxooctanoyl-acp + NADPH + H+ in the cytosol. (3R)-3-Hydroxyoctanoyl-[acyl-carrier-protein]:NADP+ oxidoreductase (EC 1.1.1.100, 2.3.1.85, 2.3.1.86), encoded by gva:HMPREF0424_1197 or gvh:HMPREF9231_0305.
- NADPH + H+ + 3-Oxostearoyl-[acp] ⇌ NADP + 3-Hydroxystearoyl-[acp] in the cytosol. 3-oxoacyl-[acyl-carrier-protein] reductase (EC 1.1.1.100), encoded by gva:HMPREF0424_1197 or gvh:HMPREF9231_0305.
- 3-Hydroxystearoyl-[acp] ⇌ (2E)-Octadecenoyl-[acp] + H2O in the cytosol. 3-Hydroxyacyl-Thioester Dehydratase (EC 4.2.1.-), encoded by gva:HMPREF0424_1197 or gvh:HMPREF9231_0305.
- Stearoyl-[acyl-carrier protein] + NAD ⇌ NADH + H+ + (2E)-Octadecenoyl-[acp] in the cytosol. Trans-Octadec-2-Enoyl-[Acyl-Carrier-Protein] Reductase (EC 1.3.1.-, 1.3.1.9), encoded by gva:HMPREF0424_1197 or scg:SCI_0318 or gvh:HMPREF9231_0305.
- Dodecanoyl-ACP + NAD ⇌ (2E)-Dodecenoyl-[acp] + NADH + 2 H+ in the cytosol. Trans Dodec-2-Enoyl-[Acp] Reductase (EC 1.3.1.9, 2.3.1.86), encoded by gva:HMPREF0424_1197 or scg:SCI_0318 or gvh:HMPREF9231_0305.
- D-3-Hydroxydodecanoyl-[acp] ⇌ H2O + (2E)-Dodecenoyl-[acp] in the cytosol. Fatty-Acid Synthase (EC 2.3.1.85, 2.3.1.86, 4.2.1.58), encoded by gva:HMPREF0424_1197 or gvh:HMPREF9231_0305.
- Decanoyl-ACP + NAD ⇌ (2E)-Decenoyl-[acp] + NADH + 2 H+ in the cytosol. 2enoyl-acp reductase (c10:0) (EC 1.3.1.9, 2.3.1.86), encoded by gva:HMPREF0424_1197 or scg:SCI_0318 or gvh:HMPREF9231_0305.
- (R)-3-Hydroxydecanoyl-[acyl-carrier protein] ⇌ H2O + H+ + (2E)-Decenoyl-[acp] in the cytosol. Fatty-Acid Synthase (EC 2.3.1.85, 2.3.1.86, 4.2.1.58), encoded by gva:HMPREF0424_1197 or gvh:HMPREF9231_0305.
- (R)-3-Hydroxyoctanoyl-[acyl-carrier protein] ⇌ (2E)-Octenoyl-[acp] + H2O in the cytosol. Fatty-Acid Synthase (EC 2.3.1.85, 2.3.1.86, 4.2.1.58), encoded by gva:HMPREF0424_1197 or gvh:HMPREF9231_0305.
- Octanoyl-ACP + NAD ⇌ NADH + H+ + (2E)-Octenoyl-[acp] in the cytosol. Trans Oct-2-Enoyl-[Acp] Reductase (EC 1.3.1.9, 2.3.1.86), encoded by gva:HMPREF0424_1197 or scg:SCI_0318 or gvh:HMPREF9231_0305.
- HMA ⇌ (2E)-Tetradecenoyl-[acp] + H2O in the cytosol. Fatty-Acid Synthase (EC 2.3.1.85, 2.3.1.86, 4.2.1.59), encoded by gva:HMPREF0424_1197 or gvh:HMPREF9231_0305.
- NAD + Myristoyl-ACP ⇌ NADH + 2 H+ + (2E)-Tetradecenoyl-[acp] in the cytosol. C-acyltransferase(decarboxylating, oxoacyl- and enoyl-reducing) (EC 1.3.1.9, 2.3.1.86), encoded by gva:HMPREF0424_1197 or scg:SCI_0318 or gvh:HMPREF9231_0305.
- NAD + hexadecanoyl-acp ⇌ (2E)-Hexadecenoyl-[acp] + NADH + H+ in the cytosol. 2enoyl-acp reductase (c16:0) (EC 1.3.1.9, 2.3.1.86), encoded by gva:HMPREF0424_1197 or scg:SCI_0318 or gvh:HMPREF9231_0305.
- 2 H+ + R-3-hydroxypalmitoyl-acyl-carrierprotein- ⇌ H2O + (2E)-Hexadecenoyl-[acp] in the cytosol. Fatty-Acid Synthase (EC 2.3.1.85, 2.3.1.86, 4.2.1.61), encoded by gva:HMPREF0424_1197 or gvh:HMPREF9231_0305.
- Hexanoyl-ACP + NAD ⇌ (2E)-Hexenoyl-[acp] + NADH + H+ in the cytosol. Trans Hex-2-Enoyl-[Acp]-Reductase (EC 1.3.1.9, 2.3.1.86), encoded by gva:HMPREF0424_1197 or scg:SCI_0318 or gvh:HMPREF9231_0305.
- D-3-Hydroxyhexanoyl-[acp] ⇌ H2O + (2E)-Hexenoyl-[acp] in the cytosol. Fatty-Acid Synthase (EC 2.3.1.85, 2.3.1.86, 4.2.1.58), encoded by gva:HMPREF0424_1197 or gvh:HMPREF9231_0305.
- Butyryl-ACP + NAD ⇌ But-2-enoyl-[acyl-carrier protein] + NADH + 2 H+ in the cytosol. 2enoyl-acp reductase (c4:0) (EC 1.3.1.9, 2.3.1.86), encoded by gva:HMPREF0424_1197 or scg:SCI_0318 or gvh:HMPREF9231_0305.
- (R)-3-Hydroxybutanoyl-[acyl-carrier protein] ⇌ H2O + But-2-enoyl-[acyl-carrier protein] in the cytosol. Crotonoyl-[Acyl-Carrier-Protein] Hydratase (EC 4.2.1.58), encoded by gva:HMPREF0424_1197 or gvh:HMPREF9231_0305.
- Palmitate + ATP + CoA → Palmitoyl-CoA + PPi + AMP + H+ in the cytosol. Acyl-Coenzyme A Ligase (EC 6.2.1.3), encoded by gva:HMPREF0424_0860 or gva:HMPREF0424_0812 or gva:HMPREF0424_0949.
- ATP + Acetyl-CoA + H2CO3 → ADP + Phosphate + H+ + Malonyl-CoA in the cytosol. ACCOACr (EC 6.4.1.2), encoded by gva:HMPREF0424_1199.

Genes: gva:HMPREF0424_1197, gvh:HMPREF9231_0305, scg:SCI_0318, gva:HMPREF0424_0860, gva:HMPREF0424_0812, gva:HMPREF0424_0949, gva:HMPREF0424_1199

Subsystem: Fatty acid biosynthesis